One subsystem of S1SBMLmodel (Benjamin-Reyes-S/MitoCore-curation-workflow), a genome-scale metabolic model of Homo sapiens: 6 reactions and 6 genes.

1. GLYATm Acetyl-CoA + Glycine --> CoA + L-2-Amino-3-oxobutanoic acid, EC 2.3.1.29
   Acetyl-CoA + Glycine ⇌ CoA + L-2-Amino-3-oxobutanoic acid  (mitochondrion)
   Genes: GCAT

2. AOBUTDsm L-2-Amino-3-oxobutanoic acid --> Aminoacetone + CO2, EC 1.1.1.381
   H + L-2-Amino-3-oxobutanoic acid → CO2 + Aminoacetone  (mitochondrion)
   Genes: Non-enzymatic

3. AACTOORm MitoCore Aminoacetone + H2O + Oxygen --> Methylglyoxal + Ammonia + Hydrogen peroxide, EC 1.4.3.4
   H2O + Oxygen + Aminoacetone → Hydrogen peroxide + Ammonia + Methylglyoxal  (mitochondrion)
   Genes: MAOB

4. LGTHLm MitoCore Glutathione + Methylglyoxal -->(R)-S-Lactoylglutathione, EC 4.4.1.5
   Methylglyoxal + Glutathione ⇌ (R)-S-Lactoylglutathione  (mitochondrion)
   Genes: GLO1

5. GLYOXm (R)-S-Lactoylglutathione + H2O --> Glutathione + (R)-Lactate, EC 3.1.2.6
   H2O + (R)-S-Lactoylglutathione → H + Glutathione + (R)-Lactate  (mitochondrion)
   Genes: HAGH

6. LDH Dm MitoCore (R)-Lactate + NAD+ --> Pyruvate + NADH + H+, EC 1.1.1.28
   NAD + (R)-Lactate ⇌ H + NADH + Pyruvate  (mitochondrion)
   Genes: LDHD

Genes: GCAT, Non-enzymatic, MAOB, GLO1, HAGH, LDHD

Subsystem: Glycine degradation